Fatty acid elongation in Actinobacillus pleuropneumoniae serovar 5b str. L20
Subsystem of KBase model GCF_000015885.1, a genome-scale metabolic model of Actinobacillus pleuropneumoniae serovar 5b str. L20. It holds 17 reactions and 2 genes.
The model file names no subsystems; reactions are grouped by the subsystem or pathway that their identifiers have in BiGG, VMH, KEGG or MetaCyc, so a group may be only a fragment of its pathway.

1. (S)-3-Hydroxyhexadecanoyl-CoA:NAD+ oxidoreductase, EC 1.1.1.211, 1.1.1.35
   NAD + (S)-3-Hydroxyhexadecanoyl-CoA <-> NADH + H+ + 3-Oxopalmitoyl-CoA  (cytosol)
   Genes: APL_RS04635

2. myristoyl-CoA:acetylCoA C-myristoyltransferase, EC 2.3.1.155, 2.3.1.16
   Acetyl-CoA + Myristoyl-CoA <-> CoA + 3-Oxopalmitoyl-CoA  (cytosol)
   Genes: APL_RS04630

3. Hexanoyl-CoA:acetyl-CoA C-acyltransferase, EC 2.3.1.16
   Acetyl-CoA + Hexanoyl-CoA <-> CoA + 3-Oxooctanoyl-CoA  (cytosol)
   Genes: APL_RS04630

4. (S)-Hydroxyoctanoyl-CoA:NAD+ oxidoreductase, EC 1.1.1.211, 1.1.1.35
   NAD + (S)-Hydroxyoctanoyl-CoA <-> NADH + H+ + 3-Oxooctanoyl-CoA  (cytosol)
   Genes: APL_RS04635

5. (S)-Hydroxydecanoyl-CoA hydro-lyase, EC 4.2.1.17, 4.2.1.74
   (S)-Hydroxydecanoyl-CoA <-> H2O + (2E)-Decenoyl-CoA  (cytosol)
   Genes: APL_RS04635

6. (S)-3-Hydroxydodecanoyl-CoA hydro-lyase, EC 4.2.1.17, 4.2.1.74
   (S)-3-Hydroxydodecanoyl-CoA <-> H2O + (2E)-Dodecenoyl-CoA  (cytosol)
   Genes: APL_RS04635

7. (S)-3-Hydroxytetradecanoyl-CoA:NAD+ oxidoreductase, EC 1.1.1.211, 1.1.1.35
   NAD + (S)-3-Hydroxytetradecanoyl-CoA <-> NADH + H+ + 3-Oxotetradecanoyl-CoA  (cytosol)
   Genes: APL_RS04635

8. Lauroyl-CoA:acetyl-CoA C-acyltransferase, EC 2.3.1.16
   Acetyl-CoA + Lauroyl-CoA <-> CoA + 3-Oxotetradecanoyl-CoA  (cytosol)
   Genes: APL_RS04630

9. (S)-3-Hydroxyhexadecanoyl-CoA hydro-lyase, EC 4.2.1.17, 4.2.1.74
   (S)-3-Hydroxyhexadecanoyl-CoA <-> H2O + (2E)-Hexadecenoyl-CoA  (cytosol)
   Genes: APL_RS04635

10. (S)-Hydroxydecanoyl-CoA:NAD+ oxidoreductase, EC 1.1.1.211, 1.1.1.35
   NAD + (S)-Hydroxydecanoyl-CoA <-> NADH + H+ + 3-Oxodecanoyl-CoA  (cytosol)
   Genes: APL_RS04635

11. Octanoyl-CoA:acetyl-CoA C-acyltransferase, EC 2.3.1.16
   Acetyl-CoA + Octanoyl-CoA <-> CoA + 3-Oxodecanoyl-CoA  (cytosol)
   Genes: APL_RS04630

12. (S)-Hydroxyoctanoyl-CoA hydro-lyase, EC 4.2.1.17, 4.2.1.74
   (S)-Hydroxyoctanoyl-CoA <-> H2O + (2E)-Octenoyl-CoA  (cytosol)
   Genes: APL_RS04635

13. Decanoyl-CoA:acetyl-CoA C-acyltransferase, EC 2.3.1.16
   Acetyl-CoA + Decanoyl-CoA <-> CoA + 3-Oxododecanoyl-CoA  (cytosol)
   Genes: APL_RS04630

14. (S)-3-Hydroxydodecanoyl-CoA:NAD+ oxidoreductase, EC 1.1.1.211, 1.1.1.35
   NAD + (S)-3-Hydroxydodecanoyl-CoA <-> NADH + H+ + 3-Oxododecanoyl-CoA  (cytosol)
   Genes: APL_RS04635

15. (S)-Hydroxyhexanoyl-CoA:NAD+ oxidoreductase, EC 1.1.1.211, 1.1.1.35
   NAD + (S)-Hydroxyhexanoyl-CoA <-> NADH + H+ + 3-Oxohexanoyl-CoA  (cytosol)
   Genes: APL_RS04635

16. butanoyl-CoA:acetyl-CoA C-butanoyltransferase, EC 2.3.1.16, 2.3.1.9
   Acetyl-CoA + Butyryl-CoA <-> CoA + 3-Oxohexanoyl-CoA  (cytosol)
   Genes: APL_RS04630 or APL_RS04630

17. (S)-3-Hydroxytetradecanoyl-CoA hydro-lyase, EC 4.2.1.17, 4.2.1.74
   (S)-3-Hydroxytetradecanoyl-CoA <-> H2O + (2E)-Tetradecenoyl-CoA  (cytosol)
   Genes: APL_RS04635

Genes: APL_RS04635, APL_RS04630